Cardiolipin Biosynthesis CL(a-13:0/15:0/24:0/24:0) (SMP0678771)

Organism: Rattus norvegicus
Category: Metabolite Pathway / Metabolic
Propagated by homology from SMP0232118

Summary
Cardiolipin (CL) is an important component of the inner mitochondrial membrane where it constitutes about 20% of the total lipid composition. It is essential for the optimal function of numerous enzymes that are involved in mitochondrial energy metabolism (Wikipedia). Cardiolipin biosynthesis occurs mainly in the mitochondria, but there also exists an alternative synthesis route for CDP-diacylglycerol that takes place in the endoplasmic reticulum. This second route may supplement this pathway. All membrane-localized enzymes are coloured dark green in the image. First, dihydroxyacetone phosphate (or glycerone phosphate) from glycolysis is used by the cytosolic enzyme glycerol-3-phosphate dehydrogenase [NAD(+)] to synthesize sn-glycerol 3-phosphate. Second, the mitochondrial outer membrane enzyme glycerol-3-phosphate acyltransferase esterifies an acyl-group to the sn-1 position of sn-glycerol 3-phosphate to form 1-acyl-sn-glycerol 3-phosphate (lysophosphatidic acid or LPA). Third, the enzyme 1-acyl-sn-glycerol-3-phosphate acyltransferase converts LPA into phosphatidic acid (PA or 1,2-diacyl-sn-glycerol 3-phosphate) by esterifying an acyl-group to the sn-2 position of the glycerol backbone. PA is then transferred to the inner mitochondrial membrane to continue cardiolipin synthesis. Fourth, magnesium-dependent phosphatidate cytidylyltransferase catalyzes the conversion of PA into CDP-diacylglycerol. Fifth, CDP-diacylglycerol--glycerol-3-phosphate 3-phosphatidyltransferase synthesizes phosphatidylglycerophosphate (PGP). Sixth, phosphatidylglycerophosphatase and protein-tyrosine phosphatase dephosphorylates PGP to form phosphatidylglycerol (PG). Last, cardiolipin synthase catalyzes the synthesis of cardiolipin by transferring a phosphatidyl group from a second CDP-diacylglycerol to PG. It requires a divalent metal cation cofactor.

References
PMID 15057822, PMID 22673903, PMID 15489334, PMID 15632090